# Biosynthesis of nucleotide sugars - Acidithiobacillus thiooxidans
KEGG pathway atx01250
Organism: Acidithiobacillus thiooxidans (Prokaryotes > Bacteria > other Pseudomonadota > Acidithiobacillus)
Genes are placed on KEGG's reference pathway by orthology. The organism may not use every step.
Class: Pathway map

[UDP-MurNAc biosynthesis, Fru-6P => UDP-MurNAc (module M00995, complete in this genome)]
1) D-Fructose 6-phosphate => D-Glucosamine 6-phosphate. L-Glutamine + D-Fructose 6-phosphate <=> L-Glutamate + D-Glucosamine 6-phosphate (R00768, EC 2.6.1.16). Catalysed by glutamine---fructose-6-phosphate transaminase (isomerizing): glmS (GCD22_00055).
2) D-Glucosamine 6-phosphate => alpha-D-Glucosamine 1-phosphate. alpha-D-Glucosamine 1-phosphate <=> D-Glucosamine 6-phosphate (R02060, EC 5.4.2.10). Catalysed by phosphoglucosamine mutase: glmM (GCD22_00565).
3) alpha-D-Glucosamine 1-phosphate => N-Acetyl-alpha-D-glucosamine 1-phosphate. Acetyl-CoA + alpha-D-Glucosamine 1-phosphate <=> CoA + N-Acetyl-alpha-D-glucosamine 1-phosphate (R05332, EC 2.3.1.157). Catalysed by bifunctional UDP-N-acetylglucosamine pyrophosphorylase / glucosamine-1-phosphate N-acetyltransferase: glmU (GCD22_00054).
4) N-Acetyl-alpha-D-glucosamine 1-phosphate => UDP-N-acetyl-alpha-D-glucosamine. UTP + N-Acetyl-alpha-D-glucosamine 1-phosphate <=> Diphosphate + UDP-N-acetyl-alpha-D-glucosamine (R00416, EC 2.7.7.23). Catalysed by bifunctional UDP-N-acetylglucosamine pyrophosphorylase / glucosamine-1-phosphate N-acetyltransferase: glmU.
5) UDP-N-acetyl-alpha-D-glucosamine => UDP-N-acetyl-3-(1-carboxyvinyl)-D-glucosamine. Phosphoenolpyruvate + UDP-N-acetyl-alpha-D-glucosamine <=> UDP-N-acetyl-3-(1-carboxyvinyl)-D-glucosamine + Orthophosphate (R00660, EC 2.5.1.7). Catalysed by UDP-N-acetylglucosamine 1-carboxyvinyltransferase: murA (GCD22_00192).
6) UDP-N-acetyl-3-(1-carboxyvinyl)-D-glucosamine => UDP-N-acetylmuramate. UDP-N-acetylmuramate + NAD+ <=> UDP-N-acetyl-3-(1-carboxyvinyl)-D-glucosamine + NADH + H+ (R03191, EC 1.3.1.98). Catalysed by UDP-N-acetylmuramate dehydrogenase: murB (GCD22_00296). Alternatively: UDP-N-acetylmuramate + NADP+ <=> UDP-N-acetyl-3-(1-carboxyvinyl)-D-glucosamine + NADPH + H+ (R03192, EC 1.3.1.98). Catalysed by UDP-N-acetylmuramate dehydrogenase: murB.

[CMP-KDO biosynthesis, ribulose-5P => CMP-KDO (module M00063, complete in this genome)]
1) D-Ribulose 5-phosphate => D-Arabinose 5-phosphate. D-Arabinose 5-phosphate <=> D-Ribulose 5-phosphate (R01530, EC 5.3.1.13). Catalysed by arabinose-5-phosphate isomerase: kdsD (GCD22_00202).
2) D-Arabinose 5-phosphate => 3-Deoxy-D-manno-octulosonate 8-phosphate. 3-Deoxy-D-manno-octulosonate 8-phosphate + Orthophosphate <=> Phosphoenolpyruvate + D-Arabinose 5-phosphate + H2O (R03254, EC 2.5.1.55). Catalysed by 2-dehydro-3-deoxyphosphooctonate aldolase (KDO 8-P synthase): kdsA (GCD22_02944).
3) 3-Deoxy-D-manno-octulosonate 8-phosphate => 3-Deoxy-D-manno-octulosonate. 3-Deoxy-D-manno-octulosonate 8-phosphate + H2O <=> 3-Deoxy-D-manno-octulosonate + Orthophosphate (R03350, EC 3.1.3.45). Catalysed by 3-deoxy-D-manno-octulosonate 8-phosphate phosphatase (KDO 8-P phosphatase): kdsC (GCD22_00203).
4) 3-Deoxy-D-manno-octulosonate => CMP-3-deoxy-D-manno-octulosonate. CTP + 3-Deoxy-D-manno-octulosonate <=> Diphosphate + CMP-3-deoxy-D-manno-octulosonate (R03351, EC 2.7.7.38). Catalysed by 3-deoxy-manno-octulosonate cytidylyltransferase (CMP-KDO synthetase): kdsB (GCD22_03237).

[dTDP-L-Rha biosynthesis, Glc-1P => dTDP-L-Rha (module M00793, complete in this genome)]
1) D-Glucose 1-phosphate => dTDP-glucose. dTTP + D-Glucose 1-phosphate <=> Diphosphate + dTDP-glucose (R02328, EC 2.7.7.24). Catalysed by glucose-1-phosphate thymidylyltransferase: rmlA (GCD22_00537).
2) dTDP-glucose => dTDP-4-oxo-6-deoxy-D-glucose. dTDP-glucose <=> dTDP-4-oxo-6-deoxy-D-glucose + H2O (R06513, EC 4.2.1.46). Catalysed by dTDP-glucose 4,6-dehydratase: rmlB (GCD22_00532), GCD22_02995.
3) dTDP-4-oxo-6-deoxy-D-glucose <=> dTDP-4-dehydro-beta-L-rhamnose (R06514, EC 5.1.3.13). Catalysed by dTDP-4-dehydrorhamnose 3,5-epimerase: rmlC (GCD22_00536).
4) dTDP-4-dehydro-beta-L-rhamnose => dTDP-L-rhamnose. dTDP-L-rhamnose + NADP+ <=> dTDP-4-dehydro-beta-L-rhamnose + NADPH + H+ (R02777, EC 1.1.1.133). Catalysed by dTDP-4-dehydrorhamnose reductase: rmlD (GCD22_00533).

[UDP-Glc biosynthesis, Glc => UDP-Glc (module M00549, complete in this genome)]
1) alpha-D-Glucose => alpha-D-Glucose 6-phosphate. ATP + alpha-D-Glucose <=> ADP + alpha-D-Glucose 6-phosphate (R01786, EC 2.7.1.2). Catalysed by glucokinase: glcK (GCD22_03421).
2) alpha-D-Glucose 6-phosphate => D-Glucose 1-phosphate. D-Glucose 1-phosphate <=> alpha-D-Glucose 6-phosphate (R00959, EC 5.4.2.2). Catalysed by phosphoglucomutase: pgm (GCD22_03039).
3) D-Glucose 1-phosphate => UDP-glucose. UTP + D-Glucose 1-phosphate <=> Diphosphate + UDP-glucose (R00289, EC 2.7.7.9). Catalysed by UTP--glucose-1-phosphate uridylyltransferase: gtaB (GCD22_00538), yngB (GCD22_02112), yngB (GCD22_02113).

[GDP-Man biosynthesis, Fru-6P => GDP-Man (module M01000, complete in this genome)]
1) D-Fructose 6-phosphate <=> D-Mannose 6-phosphate. D-Mannose 6-phosphate <=> D-Fructose 6-phosphate (R00772, EC 5.3.1.8). Catalysed by mannose-1-phosphate guanylyltransferase / mannose-6-phosphate isomerase: xanB (GCD22_02396).
2) D-Mannose 6-phosphate <=> D-Mannose 1-phosphate (R01818, EC 5.4.2.8). Catalysed by phosphomannomutase: rfbK (GCD22_01288).
3) D-Mannose 1-phosphate => GDP-mannose. GTP + D-Mannose 1-phosphate <=> Diphosphate + GDP-mannose (R00885, EC 2.7.7.13). Catalysed by mannose-1-phosphate guanylyltransferase / mannose-6-phosphate isomerase: xanB.

[GDP-6-deoxy-Tal biosynthesis, GDP-Man => GDP-6-deoxy-Tal (module M01019, complete in this genome)]
1) GDP-mannose => GDP-4-dehydro-6-deoxy-D-mannose. GDP-mannose <=> GDP-4-dehydro-6-deoxy-D-mannose + H2O (R00888, EC 4.2.1.47). Catalysed by GDPmannose 4,6-dehydratase: gmd (GCD22_00852), gmd (GCD22_02378).
2) GDP-4-dehydro-6-deoxy-D-mannose => GDP-6-deoxy-D-talose. GDP-6-deoxy-D-talose + NAD+ <=> GDP-4-dehydro-6-deoxy-D-mannose + NADH + H+ (R03396, EC 1.1.1.135). Catalysed by GDP-6-deoxy-D-talose 4-dehydrogenase: tld (GCD22_00851), tld (GCD22_02377). Alternatively: GDP-6-deoxy-D-talose + NADP+ <=> GDP-4-dehydro-6-deoxy-D-mannose + NADPH + H+ (R03398, EC 1.1.1.135). Catalysed by GDP-6-deoxy-D-talose 4-dehydrogenase: tld.

[UDP-GlcA/GalA biosynthesis, UDP-Glc => UDP-GlcA => UDP-GalA (module M00999, complete in this genome)]
1) UDP-glucose => UDP-glucuronate. UDP-glucose + H2O + 2 NAD+ <=> UDP-glucuronate + 2 NADH + 2 H+ (R00286, EC 1.1.1.22). Catalysed by UDPglucose 6-dehydrogenase: udg (GCD22_01048).
2) UDP-glucuronate <=> UDP-D-galacturonate (R01385, EC 5.1.3.6). Catalysed by UDP-glucuronate 4-epimerase: unknown (GCD22_01403).

[ADP-LDmanHep biosynthesis, sedoheptulose-7P => ADP-LDmanHep (module M00064, partly present)]
1) Sedoheptulose 7-phosphate <=> D-glycero-beta-D-manno-Heptose 7-phosphate (R05645, EC 5.3.1.28). Catalysed by D-sedoheptulose 7-phosphate isomerase: gmhA (GCD22_01805).
2) D-glycero-beta-D-manno-Heptose 7-phosphate => D-glycero-beta-D-manno-Heptose 1,7-bisphosphate. ATP + D-glycero-beta-D-manno-Heptose 7-phosphate <=> ADP + D-glycero-beta-D-manno-Heptose 1,7-bisphosphate (R05646, EC 2.7.1.167). Catalysed by D-glycero-beta-D-manno-heptose-7-phosphate kinase: GCD22_01049.
3) D-glycero-beta-D-manno-Heptose 1,7-bisphosphate => D-glycero-beta-D-manno-Heptose 1-phosphate. Reaction R05647. No gene is listed for this step.
4) D-glycero-beta-D-manno-Heptose 1-phosphate => ADP-D-glycero-beta-D-manno-heptose. Reaction R05644. No gene is listed for this step.
5) ADP-D-glycero-beta-D-manno-heptose <=> ADP-L-glycero-beta-D-manno-heptose (R05176, EC 5.1.3.20). Catalysed by ADP-L-glycero-D-manno-heptose 6-epimerase: hldD (GCD22_01402).

[UDP-MurNAc biosynthesis, anhMurNAc => UDP-MurNAc (module M00996, partly present)]
1) 1,6-Anhydro-N-acetyl-beta-muramate => N-Acetylmuramic acid 6-phosphate. ATP + 1,6-Anhydro-N-acetyl-beta-muramate + H2O <=> ADP + N-Acetylmuramic acid 6-phosphate (R12755, EC 2.7.1.170). Catalysed by anhydro-N-acetylmuramic acid kinase: anmK (GCD22_00253).
2) N-Acetylmuramic acid 6-phosphate => N-Acetylmuramate. Reaction R11785. No gene is listed for this step.
3) N-Acetylmuramate => N-Acetylmuramic acid alpha-1-phosphate. N-Acetylmuramate + ATP <=> N-Acetylmuramic acid alpha-1-phosphate + ADP (R11024, EC 2.7.1.221). Catalysed by N-acetylmuramate 1-kinase: amgK (GCD22_00198).
4) N-Acetylmuramic acid alpha-1-phosphate => UDP-N-acetylmuramate. N-Acetylmuramic acid alpha-1-phosphate + UTP <=> UDP-N-acetylmuramate + Diphosphate (R11025, EC 2.7.7.99). Catalysed by N-acetyl-alpha-D-muramate 1-phosphate uridylyltransferase: murU (GCD22_00199).

[Further reactions]
  CDP-4-dehydro-6-deoxy-D-glucose => CDP-4-dehydro-3,6-dideoxy-D-glucose. CDP-4-dehydro-3,6-dideoxy-D-glucose + NAD+ + H2O <=> CDP-4-dehydro-6-deoxy-D-glucose + NADH + H+ (R03391, EC 1.17.1.1). Catalysed by CDP-4-dehydro-6-deoxyglucose reductase, E3: ascD (GCD22_00340), xylA (GCD22_01562), mimB (GCD22_02682), mimB (GCD22_02895).
  CDP-4-dehydro-6-deoxy-D-glucose => CDP-4-dehydro-3,6-dideoxy-D-glucose. CDP-4-dehydro-3,6-dideoxy-D-glucose + NADP+ + H2O <=> CDP-4-dehydro-6-deoxy-D-glucose + NADPH + H+ (R03392, EC 1.17.1.1). Catalysed by CDP-4-dehydro-6-deoxyglucose reductase, E3: ascD, xylA, mimB.
  Sedoheptulose 7-phosphate <=> D-glycero-alpha-D-manno-Heptose 7-phosphate (R09769, EC 5.3.1.28). Catalysed by D-sedoheptulose 7-phosphate isomerase: gmhA.
  UDP-glucose <=> UDP-alpha-D-galactose (R00291, EC 5.1.3.2). Catalysed by UDP-glucose 4-epimerase: GCD22_02996, galE (GCD22_03560).
  D-Glucose 1-phosphate => ADP-glucose. ATP + D-Glucose 1-phosphate <=> Diphosphate + ADP-glucose (R00948, EC 2.7.7.27). Catalysed by glucose-1-phosphate adenylyltransferase: glgC (GCD22_03418).
  alpha-D-Glucose 6-phosphate <=> D-Fructose 6-phosphate (R13199, EC 5.3.1.9). Catalysed by glucose-6-phosphate isomerase: pgi (GCD22_01594), pgi (GCD22_03521).
  N-Acetyl-D-glucosamine => N-Acetyl-alpha-D-glucosamine 1-phosphate. N-Acetyl-D-glucosamine + ATP <=> N-Acetyl-alpha-D-glucosamine 1-phosphate + ADP (R08968, EC 2.7.1.162, 2.7.1.-). Catalysed by N-acetylmuramate 1-kinase: amgK.
  D-Fructose => D-Fructose 6-phosphate. ATP + D-Fructose <=> ADP + D-Fructose 6-phosphate (R00760, EC 2.7.1.4). Catalysed by fructokinase: iolC (GCD22_01373).

[Modules complete in this genome]
  CMP-KDO biosynthesis, ribulose-5P => CMP-KDO (M00063)
  UDP-Glc biosynthesis, Glc => UDP-Glc (M00549)
  dTDP-L-Rha biosynthesis, Glc-1P => dTDP-L-Rha (M00793)
  UDP-GlcNAc biosynthesis, prokaryotes, Fru-6P => UDP-GlcNAc (M00909)
  UDP-MurNAc biosynthesis, Fru-6P => UDP-MurNAc (M00995)
  UDP-GlcA/GalA biosynthesis, UDP-Glc => UDP-GlcA => UDP-GalA (M00999)
  GDP-Man biosynthesis, Fru-6P => GDP-Man (M01000)
  GDP-6-deoxy-Tal biosynthesis, GDP-Man => GDP-6-deoxy-Tal (M01019)
